Pathway: Biosynthesis of secondary metabolites - Pantoea ananatis LMG 5342 (part 1 of 3)
KEGG pathway plf01110
Organism: Pantoea ananatis LMG 5342 (Prokaryotes > Bacteria > Enterobacteria > Pantoea)
The steps and any description are KEGG's general ones. This genome's genes are matched to them by orthology.
Class: Pathway map

## Heme biosynthesis, plants and bacteria, glutamate => heme (module M00121, complete in this genome)
1) L-Glutamate <=> L-Glutamyl-tRNA(Glu). tRNA(Glu) + L-Glutamate + ATP <=> L-Glutamyl-tRNA(Glu) + Diphosphate + AMP (R05578, EC 6.1.1.17). Catalysed by glutamyl-tRNA synthetase: gltX (PANA5342_1296).
2) L-Glutamyl-tRNA(Glu) <=> (S)-4-Amino-5-oxopentanoate. L-Glutamyl-tRNA(Glu) + NADPH + H+ <=> (S)-4-Amino-5-oxopentanoate + tRNA(Glu) + NADP+ (R04109, EC 1.2.1.70). Catalysed by glutamyl-tRNA reductase: hemA (PANA5342_2573).
3) (S)-4-Amino-5-oxopentanoate <=> 5-Aminolevulinate. 5-Aminolevulinate <=> (S)-4-Amino-5-oxopentanoate (R02272, EC 5.4.3.8). Catalysed by glutamate-1-semialdehyde 2,1-aminomutase: hemL (PANA5342_3528).
4) 5-Aminolevulinate <=> Porphobilinogen. 2 5-Aminolevulinate <=> Porphobilinogen + 2 H2O (R00036, EC 4.2.1.24). Catalysed by porphobilinogen synthase: hemB (PANA5342_0293).
5) Porphobilinogen <=> Hydroxymethylbilane. 4 Porphobilinogen + H2O <=> Hydroxymethylbilane + 4 Ammonia (R00084, EC 2.5.1.61). Catalysed by hydroxymethylbilane synthase: hemC (PANA5342_4265).
6) Hydroxymethylbilane <=> Uroporphyrinogen III. Hydroxymethylbilane <=> Uroporphyrinogen III + H2O (R03165, EC 4.2.1.75). Catalysed by uroporphyrinogen-III synthase: hemD (PANA5342_4266).
7) Uroporphyrinogen III <=> Coproporphyrinogen III. Uroporphyrinogen III <=> Coproporphyrinogen III + 4 CO2 (R03197, EC 4.1.1.37). Catalysed by uroporphyrinogen decarboxylase: hemE (PANA5342_4203).
8) Coproporphyrinogen III <=> Protoporphyrinogen IX. Coproporphyrinogen III + Oxygen <=> Protoporphyrinogen IX + 2 CO2 + 2 H2O (R03220, EC 1.3.3.3). Catalysed by coproporphyrinogen III oxidase: hemF (PANA5342_1270). Alternatively: Coproporphyrinogen III + 2 S-Adenosyl-L-methionine <=> Protoporphyrinogen IX + 2 CO2 + 2 L-Methionine + 2 5'-Deoxyadenosine (R06895, EC 1.3.98.3). Catalysed by oxygen-independent coproporphyrinogen III oxidase: hemN (PANA5342_0099).
9) Protoporphyrinogen IX <=> Protoporphyrin. Protoporphyrinogen IX + 3 Quinone <=> Protoporphyrin + 3 Hydroquinone (R09489, EC 1.3.5.3). Catalysed by menaquinone-dependent protoporphyrinogen oxidase: hemG (PANA5342_4222).
10) Protoporphyrin <=> Heme. Protoporphyrin + Fe2+ <=> Heme + 2 H+ (R00310, EC 4.98.1.1). Catalysed by protoporphyrin/coproporphyrin ferrochelatase: PANA5342_1773.

## Valine/isoleucine biosynthesis, pyruvate => valine / 2-oxobutanoate => isoleucine (module M00019, complete in this genome)
1) Pyruvate <=> (S)-2-Acetolactate. (S)-2-Acetolactate + CO2 <=> 2 Pyruvate (R00226, EC 2.2.1.6). Catalysed by acetolactate synthase I/II/III large subunit: ilvG (PANA5342_0209), ilvI (PANA5342_3603), budB (PANA5342_p10071); acetolactate synthase I/III small subunit: ilvH (PANA5342_3602); acetolactate synthase II small subunit: ilvM (PANA5342_0210).
2) (S)-2-Acetolactate <=> 3-Hydroxy-3-methyl-2-oxobutanoic acid (R05071, EC 1.1.1.86). Catalysed by ketol-acid reductoisomerase: fabG1 (PANA5342_0215).
3) 3-Hydroxy-3-methyl-2-oxobutanoic acid <=> (R)-2,3-Dihydroxy-3-methylbutanoate. (R)-2,3-Dihydroxy-3-methylbutanoate + NADP+ <=> 3-Hydroxy-3-methyl-2-oxobutanoic acid + NADPH + H+ (R04440, EC 1.1.1.86). Catalysed by ketol-acid reductoisomerase: fabG1.
  Alternative to steps 2-3: (S)-2-Acetolactate => (R)-2,3-Dihydroxy-3-methylbutanoate. (R)-2,3-Dihydroxy-3-methylbutanoate + NADP+ <=> (S)-2-Acetolactate + NADPH + H+ (R04439, EC 1.1.1.86). Catalysed by ketol-acid reductoisomerase: fabG1.
4) (R)-2,3-Dihydroxy-3-methylbutanoate <=> 3-Methyl-2-oxobutanoic acid. (R)-2,3-Dihydroxy-3-methylbutanoate <=> 3-Methyl-2-oxobutanoic acid + H2O (R04441, EC 4.2.1.9). Catalysed by dihydroxy-acid dehydratase: ilvD (PANA5342_0212).
5) 3-Methyl-2-oxobutanoic acid <=> L-Valine. L-Valine + 2-Oxoglutarate <=> 3-Methyl-2-oxobutanoic acid + L-Glutamate (R01214, EC 2.6.1.42). Catalysed by branched-chain amino acid aminotransferase: ilvE (PANA5342_0211).
6) New starting compound: 2-Oxobutanoate <=> (S)-2-Aceto-2-hydroxybutanoate. Pyruvate + 2-Oxobutanoate <=> (S)-2-Aceto-2-hydroxybutanoate + CO2 (R08648, EC 2.2.1.6). Catalysed by acetolactate synthase I/II/III large subunit: ilvG, ilvI, budB; acetolactate synthase I/III small subunit: ilvH; acetolactate synthase II small subunit: ilvM.
7) (S)-2-Aceto-2-hydroxybutanoate <=> (R)-3-Hydroxy-3-methyl-2-oxopentanoate (R05069, EC 1.1.1.86). Catalysed by ketol-acid reductoisomerase: fabG1.
8) (R)-3-Hydroxy-3-methyl-2-oxopentanoate <=> (R)-2,3-Dihydroxy-3-methylpentanoate. (R)-2,3-Dihydroxy-3-methylpentanoate + NADP+ <=> (R)-3-Hydroxy-3-methyl-2-oxopentanoate + NADPH + H+ (R05068, EC 1.1.1.86). Catalysed by ketol-acid reductoisomerase: fabG1.
9) (R)-2,3-Dihydroxy-3-methylpentanoate <=> (S)-3-Methyl-2-oxopentanoic acid. (R)-2,3-Dihydroxy-3-methylpentanoate <=> (S)-3-Methyl-2-oxopentanoic acid + H2O (R05070, EC 4.2.1.9). Catalysed by dihydroxy-acid dehydratase: ilvD.
10) (S)-3-Methyl-2-oxopentanoic acid <=> L-Isoleucine. L-Isoleucine + 2-Oxoglutarate <=> (S)-3-Methyl-2-oxopentanoic acid + L-Glutamate (R02199, EC 2.6.1.42). Catalysed by branched-chain amino acid aminotransferase: ilvE.

## Histidine biosynthesis, PRPP => histidine (module M00026, complete in this genome)
1) 5-Phospho-alpha-D-ribose 1-diphosphate <=> 1-(5-Phospho-D-ribosyl)-ATP. 1-(5-Phospho-D-ribosyl)-ATP + Diphosphate <=> ATP + 5-Phospho-alpha-D-ribose 1-diphosphate (R01071, EC 2.4.2.17). Catalysed by ATP phosphoribosyltransferase: hisG (PANA5342_1619).
2) 1-(5-Phospho-D-ribosyl)-ATP <=> Phosphoribosyl-AMP. 1-(5-Phospho-D-ribosyl)-ATP + H2O <=> Phosphoribosyl-AMP + Diphosphate (R04035, EC 3.6.1.31). Catalysed by phosphoribosyl-AMP cyclohydrolase / phosphoribosyl-ATP pyrophosphohydrolase: hisI (PANA5342_1612).
3) Phosphoribosyl-AMP <=> 5-(5-Phospho-D-ribosylaminoformimino)-1-(5-phosphoribosyl)-imidazole-4-carboxamide. Phosphoribosyl-AMP + H2O <=> 5-(5-Phospho-D-ribosylaminoformimino)-1-(5-phosphoribosyl)-imidazole-4-carboxamide (R04037, EC 3.5.4.19). Catalysed by phosphoribosyl-AMP cyclohydrolase / phosphoribosyl-ATP pyrophosphohydrolase: hisI.
4) 5-(5-Phospho-D-ribosylaminoformimino)-1-(5-phosphoribosyl)-imidazole-4-carboxamide <=> N-(5'-Phospho-D-1'-ribulosylformimino)-5-amino-1-(5''-phospho-D-ribosyl)-4-imidazolecarboxamide (R04640, EC 5.3.1.16). Catalysed by phosphoribosylformimino-5-aminoimidazole carboxamide ribotide isomerase: hisA (PANA5342_1614).
5) N-(5'-Phospho-D-1'-ribulosylformimino)-5-amino-1-(5''-phospho-D-ribosyl)-4-imidazolecarboxamide <=> D-erythro-1-(Imidazol-4-yl)glycerol 3-phosphate. N-(5'-Phospho-D-1'-ribulosylformimino)-5-amino-1-(5''-phospho-D-ribosyl)-4-imidazolecarboxamide + L-Glutamine <=> D-erythro-1-(Imidazol-4-yl)glycerol 3-phosphate + 1-(5'-Phosphoribosyl)-5-amino-4-imidazolecarboxamide + L-Glutamate (R04558, EC 4.3.2.10). Catalysed by imidazole glycerol-phosphate synthase subunit HisF: hisF (PANA5342_1613); imidazole glycerol-phosphate synthase subunit HisH: hisH (PANA5342_1615).
6) D-erythro-1-(Imidazol-4-yl)glycerol 3-phosphate <=> 3-(Imidazol-4-yl)-2-oxopropyl phosphate. D-erythro-1-(Imidazol-4-yl)glycerol 3-phosphate <=> 3-(Imidazol-4-yl)-2-oxopropyl phosphate + H2O (R03457, EC 4.2.1.19). Catalysed by imidazoleglycerol-phosphate dehydratase / histidinol-phosphatase: hisB (PANA5342_1616).
7) 3-(Imidazol-4-yl)-2-oxopropyl phosphate <=> L-Histidinol phosphate. L-Histidinol phosphate + 2-Oxoglutarate <=> 3-(Imidazol-4-yl)-2-oxopropyl phosphate + L-Glutamate (R03243, EC 2.6.1.9). Catalysed by histidinol-phosphate aminotransferase: hisC (PANA5342_1617).
8) L-Histidinol phosphate <=> L-Histidinol. L-Histidinol phosphate + H2O <=> L-Histidinol + Orthophosphate (R03013, EC 3.1.3.15). Catalysed by imidazoleglycerol-phosphate dehydratase / histidinol-phosphatase: hisB; histidinol-phosphatase: PANA5342_2978.
9) L-Histidinol <=> L-Histidinal. L-Histidinol + NAD+ <=> L-Histidinal + NADH + H+ (R03012, EC 1.1.1.23). Catalysed by histidinol dehydrogenase: hisD (PANA5342_1618).
10) L-Histidinal <=> L-Histidine. L-Histidinal + H2O + NAD+ <=> L-Histidine + NADH + H+ (R01163, EC 1.1.1.23). Catalysed by histidinol dehydrogenase: hisD.

## Riboflavin biosynthesis, plants and bacteria, GTP => riboflavin/FMN/FAD (module M00125, complete in this genome)
1) GTP <=> 2,5-Diamino-6-(5-phospho-D-ribosylamino)pyrimidin-4(3H)-one. GTP + 4 H2O <=> Formate + 2,5-Diamino-6-(5-phospho-D-ribosylamino)pyrimidin-4(3H)-one + 2 Orthophosphate (R00425, EC 3.5.4.25). Catalysed by GTP cyclohydrolase II: ribA (PANA5342_2121).
2) 2,5-Diamino-6-(5-phospho-D-ribosylamino)pyrimidin-4(3H)-one <=> 5-Amino-6-(5'-phosphoribosylamino)uracil. 2,5-Diamino-6-(5-phospho-D-ribosylamino)pyrimidin-4(3H)-one + H2O <=> 5-Amino-6-(5'-phosphoribosylamino)uracil + Ammonia (R03459, EC 3.5.4.26). Catalysed by diaminohydroxyphosphoribosylaminopyrimidine deaminase / 5-amino-6-(5-phosphoribosylamino)uracil reductase: ribD3 (PANA5342_3331).
3) 5-Amino-6-(5'-phosphoribosylamino)uracil <=> 5-Amino-6-(5'-phospho-D-ribitylamino)uracil. 5-Amino-6-(5'-phospho-D-ribitylamino)uracil + NADP+ <=> 5-Amino-6-(5'-phosphoribosylamino)uracil + NADPH + H+ (R03458, EC 1.1.1.193). Catalysed by diaminohydroxyphosphoribosylaminopyrimidine deaminase / 5-amino-6-(5-phosphoribosylamino)uracil reductase: ribD3.
4) 5-Amino-6-(5'-phospho-D-ribitylamino)uracil <=> 5-Amino-6-(1-D-ribitylamino)uracil. 5-Amino-6-(5'-phospho-D-ribitylamino)uracil + H2O <=> 5-Amino-6-(1-D-ribitylamino)uracil + Orthophosphate (R07280, EC 3.1.3.104). Catalysed by FMN hydrolase / 5-amino-6-(5-phospho-D-ribitylamino)uracil phosphatase: ybjI (PANA5342_3180); FMN hydrolase / 5-amino-6-(5-phospho-D-ribitylamino)uracil phosphatase: yigB (PANA5342_4259).
5) New starting compound: D-Ribulose 5-phosphate <=> L-3,4-Dihydroxybutan-2-one 4-phosphate. D-Ribulose 5-phosphate <=> L-3,4-Dihydroxybutan-2-one 4-phosphate + Formate (R07281, EC 4.1.99.12). Catalysed by 3,4-dihydroxy 2-butanone 4-phosphate synthase: ribB (PANA5342_0681).
6) 5-Amino-6-(1-D-ribitylamino)uracil + L-3,4-Dihydroxybutan-2-one 4-phosphate <=> 6,7-Dimethyl-8-(D-ribityl)lumazine. 5-Amino-6-(1-D-ribitylamino)uracil + L-3,4-Dihydroxybutan-2-one 4-phosphate <=> 6,7-Dimethyl-8-(D-ribityl)lumazine + 2 H2O + Orthophosphate (R04457, EC 2.5.1.78). Catalysed by 6,7-dimethyl-8-ribityllumazine synthase: ribH (PANA5342_3330), ribH (PANA5342_p10076).
7) 6,7-Dimethyl-8-(D-ribityl)lumazine <=> Riboflavin. 2 6,7-Dimethyl-8-(D-ribityl)lumazine <=> Riboflavin + 5-Amino-6-(1-D-ribitylamino)uracil (R00066, EC 2.5.1.9). Catalysed by riboflavin synthase: ribE (PANA5342_2488).
8) Riboflavin <=> FMN. ATP + Riboflavin <=> ADP + FMN (R00549, EC 2.7.1.26). Catalysed by riboflavin kinase / FMN adenylyltransferase: ribF (PANA5342_3645).
9) FMN <=> FAD. ATP + FMN <=> Diphosphate + FAD (R00161, EC 2.7.7.2). Catalysed by riboflavin kinase / FMN adenylyltransferase: ribF.

## Ubiquinone biosynthesis, prokaryotes, chorismate (+ polyprenyl-PP) => ubiquinol (module M00117, complete in this genome)
1) Chorismate <=> 4-Hydroxybenzoate. 4-Hydroxybenzoate + Pyruvate <=> Chorismate (R01302, EC 4.1.3.40). Catalysed by chorismate lyase: ubiC (PANA5342_4170).
2) 4-Hydroxybenzoate + all-trans-Polyprenyl diphosphate <=> 4-Hydroxy-3-polyprenylbenzoate. all-trans-Polyprenyl diphosphate + 4-Hydroxybenzoate <=> 4-Hydroxy-3-polyprenylbenzoate + Diphosphate (R05000, EC 2.5.1.39). Catalysed by 4-hydroxybenzoate polyprenyltransferase: ubiA (PANA5342_4169).
3) 4-Hydroxy-3-polyprenylbenzoate <=> 2-Polyprenylphenol. 2-Polyprenylphenol + CO2 <=> 4-Hydroxy-3-polyprenylbenzoate (R04985, EC 4.1.1.98). Catalysed by 4-hydroxy-3-polyprenylbenzoate decarboxylase: ubiD (PANA5342_4229); flavin prenyltransferase: ubiX (PANA5342_1392), PANA5342_2604.
4) 2-Polyprenylphenol <=> 2-Polyprenyl-6-hydroxyphenol. 2-Polyprenylphenol + NADPH + H+ + Oxygen <=> 2-Polyprenyl-6-hydroxyphenol + NADP+ + H2O (R08768, EC 1.14.13.240). Catalysed by 2-polyprenylphenol 6-hydroxylase: visC (PANA5342_0888).
5) 2-Polyprenyl-6-hydroxyphenol <=> 2-Polyprenyl-6-methoxyphenol. 2-Polyprenyl-6-hydroxyphenol + S-Adenosyl-L-methionine <=> 2-Polyprenyl-6-methoxyphenol + S-Adenosyl-L-homocysteine (R08769, EC 2.1.1.222). Catalysed by 2-polyprenyl-6-hydroxyphenyl methylase / 3-demethylubiquinone-9 3-methyltransferase: ubiG (PANA5342_1445).
6) 2-Polyprenyl-6-methoxyphenol <=> 2-Methoxy-6-all-trans-polyprenyl-1,4-benzoquinol. 2-Polyprenyl-6-methoxyphenol + Oxygen <=> 2-Methoxy-6-all-trans-polyprenyl-1,4-benzoquinol + H2O (R12658, EC 1.14.13.-). Catalysed by 2-octaprenyl-6-methoxyphenol hydroxylase: ubiH (PANA5342_0887).
7) 2-Methoxy-6-all-trans-polyprenyl-1,4-benzoquinol <=> 5-Methoxy-2-methyl-3-(all-trans-polyprenyl)benzene-1,4-diol. S-Adenosyl-L-methionine + 2-Methoxy-6-all-trans-polyprenyl-1,4-benzoquinol <=> S-Adenosyl-L-homocysteine + 5-Methoxy-2-methyl-3-(all-trans-polyprenyl)benzene-1,4-diol (R09737, EC 2.1.1.201). Catalysed by demethylmenaquinone methyltransferase / 2-methoxy-6-polyprenyl-1,4-benzoquinol methylase: ubiE (PANA5342_4237).
8) 5-Methoxy-2-methyl-3-(all-trans-polyprenyl)benzene-1,4-diol <=> 3-Demethylubiquinol. 5-Methoxy-2-methyl-3-(all-trans-polyprenyl)benzene-1,4-diol + Reduced acceptor + Oxygen <=> 3-Demethylubiquinol + Acceptor + H2O (R12067, EC 1.14.99.60). Catalysed by 3-demethoxyubiquinol 3-hydroxylase: ubiF (PANA5342_3147).
9) 3-Demethylubiquinol <=> Ubiquinol. S-Adenosyl-L-methionine + 3-Demethylubiquinol <=> S-Adenosyl-L-homocysteine + Ubiquinol (R12657, EC 2.1.1.64). Catalysed by 2-polyprenyl-6-hydroxyphenyl methylase / 3-demethylubiquinone-9 3-methyltransferase: ubiG.

## C5 isoprenoid biosynthesis, non-mevalonate pathway (module M00096, complete in this genome)
1) D-Glyceraldehyde 3-phosphate + Pyruvate <=> 1-Deoxy-D-xylulose 5-phosphate. Pyruvate + D-Glyceraldehyde 3-phosphate <=> 1-Deoxy-D-xylulose 5-phosphate + CO2 (R05636, EC 2.2.1.7). Catalysed by 1-deoxy-D-xylulose-5-phosphate synthase: dxs (PANA5342_3325).
2) 1-Deoxy-D-xylulose 5-phosphate <=> 2-C-Methyl-D-erythritol 4-phosphate. 2-C-Methyl-D-erythritol 4-phosphate + NADP+ <=> 1-Deoxy-D-xylulose 5-phosphate + NADPH + H+ (R05688, EC 1.1.1.267). Catalysed by 1-deoxy-D-xylulose-5-phosphate reductoisomerase: dxr (PANA5342_3511).
3) 2-C-Methyl-D-erythritol 4-phosphate <=> 4-(Cytidine 5'-diphospho)-2-C-methyl-D-erythritol. 2-C-Methyl-D-erythritol 4-phosphate + CTP <=> 4-(Cytidine 5'-diphospho)-2-C-methyl-D-erythritol + Diphosphate (R05633, EC 2.7.7.60). Catalysed by 2-C-methyl-D-erythritol 4-phosphate cytidylyltransferase: ispD (PANA5342_0986).
4) 4-(Cytidine 5'-diphospho)-2-C-methyl-D-erythritol <=> 2-Phospho-4-(cytidine 5'-diphospho)-2-C-methyl-D-erythritol. 4-(Cytidine 5'-diphospho)-2-C-methyl-D-erythritol + ATP <=> 2-Phospho-4-(cytidine 5'-diphospho)-2-C-methyl-D-erythritol + ADP (R05634, EC 2.7.1.148). Catalysed by 4-diphosphocytidyl-2-C-methyl-D-erythritol kinase: ispE (PANA5342_2575).
5) 2-Phospho-4-(cytidine 5'-diphospho)-2-C-methyl-D-erythritol <=> 2-C-Methyl-D-erythritol 2,4-cyclodiphosphate. 2-Phospho-4-(cytidine 5'-diphospho)-2-C-methyl-D-erythritol <=> 2-C-Methyl-D-erythritol 2,4-cyclodiphosphate + CMP (R05637, EC 4.6.1.12). Catalysed by 2-C-methyl-D-erythritol 2,4-cyclodiphosphate synthase: ispF (PANA5342_0987).
6) 2-C-Methyl-D-erythritol 2,4-cyclodiphosphate <=> 1-Hydroxy-2-methyl-2-butenyl 4-diphosphate. 2-C-Methyl-D-erythritol 2,4-cyclodiphosphate + 2 Reduced ferredoxin <=> 1-Hydroxy-2-methyl-2-butenyl 4-diphosphate + H2O + 2 Oxidized ferredoxin (R08689, EC 1.17.7.1). Catalysed by (E)-4-hydroxy-3-methylbut-2-enyl-diphosphate synthase: ispG (PANA5342_1186). Alternatively: 1-Hydroxy-2-methyl-2-butenyl 4-diphosphate + H2O + Oxidized flavodoxin <=> 2-C-Methyl-D-erythritol 2,4-cyclodiphosphate + Reduced flavodoxin (R10859, EC 1.17.7.3). Catalysed by (E)-4-hydroxy-3-methylbut-2-enyl-diphosphate synthase: ispG.
7) 1-Hydroxy-2-methyl-2-butenyl 4-diphosphate <=> Isopentenyl diphosphate. 1-Hydroxy-2-methyl-2-butenyl 4-diphosphate + 2 Reduced ferredoxin + 2 H+ <=> Isopentenyl diphosphate + 2 Oxidized ferredoxin + H2O (R05884, EC 1.17.7.4). Catalysed by 4-hydroxy-3-methylbut-2-en-1-yl diphosphate reductase: ispH (PANA5342_3641).
8) Isopentenyl diphosphate <=> Dimethylallyl diphosphate (R01123, EC 5.3.3.2). Catalysed by isopentenyl-diphosphate Delta-isomerase: idi (PANA5342_3037).

## Siroheme biosynthesis, glutamyl-tRNA => siroheme (module M00846, complete in this genome)
1) L-Glutamyl-tRNA(Glu) <=> (S)-4-Amino-5-oxopentanoate. Reaction R04109 (hemA), as in step 2 of module M00121.
2) (S)-4-Amino-5-oxopentanoate <=> 5-Aminolevulinate. Reaction R02272 (hemL), as in step 3 of module M00121.
3) 5-Aminolevulinate <=> Porphobilinogen. Reaction R00036 (hemB), as in step 4 of module M00121.
4) Porphobilinogen <=> Hydroxymethylbilane. Reaction R00084 (hemC), as in step 5 of module M00121.
5) Hydroxymethylbilane <=> Uroporphyrinogen III. Reaction R03165 (hemD), as in step 6 of module M00121.
6) Uroporphyrinogen III <=> Precorrin 2. 2 S-Adenosyl-L-methionine + Uroporphyrinogen III <=> 2 S-Adenosyl-L-homocysteine + Precorrin 2 (R03194, EC 2.1.1.107). Catalysed by uroporphyrin-III C-methyltransferase / precorrin-2 dehydrogenase / sirohydrochlorin ferrochelatase: cysG (PANA5342_0980); uroporphyrin-III C-methyltransferase: nirE (PANA5342_2550); uroporphyrin-III C-methyltransferase: hemX (PANA5342_4267).
7) Precorrin 2 <=> Sirohydrochlorin. Precorrin 2 + NAD+ <=> Sirohydrochlorin + NADH + H+ (R03947, EC 1.3.1.76). Catalysed by uroporphyrin-III C-methyltransferase / precorrin-2 dehydrogenase / sirohydrochlorin ferrochelatase: cysG.
8) Sirohydrochlorin <=> Siroheme. Siroheme + 2 H+ <=> Fe2+ + Sirohydrochlorin (R02864, EC 4.99.1.4). Catalysed by uroporphyrin-III C-methyltransferase / precorrin-2 dehydrogenase / sirohydrochlorin ferrochelatase: cysG.

## Ubiquinone biosynthesis, O2-independent, prokaryotes, chorismate (+ polyprenyl-PP) => ubiquinol (module M00989, complete in this genome)
1) Chorismate <=> 4-Hydroxybenzoate. Reaction R01302 (ubiC), as in step 1 of module M00117.
2) 4-Hydroxybenzoate + all-trans-Polyprenyl diphosphate <=> 4-Hydroxy-3-polyprenylbenzoate. Reaction R05000 (ubiA), as in step 2 of module M00117.
3) 4-Hydroxy-3-polyprenylbenzoate <=> 2-Polyprenylphenol. Reaction R04985 (ubiD, ubiX, PANA5342_2604), as in step 3 of module M00117.
4) 2-Polyprenylphenol <=> 2-Polyprenyl-6-hydroxyphenol. 2-Polyprenylphenol + Prephenate + Acceptor <=> 2-Polyprenyl-6-hydroxyphenol + Phenylpyruvate + CO2 + Reduced acceptor (R13439, EC 1.97.1.15). Catalysed by 2-(all-trans-polyprenyl)phenol 6-hydroxylase (prephenate) UbiU: yhbU (PANA5342_3834); 2-(all-trans-polyprenyl)phenol 6-hydroxylase (prephenate) UbiV: yhbV (PANA5342_3835).
5) 2-Polyprenyl-6-hydroxyphenol <=> 2-Polyprenyl-6-methoxyphenol. Reaction R08769 (ubiG), as in step 5 of module M00117.
6) 2-Polyprenyl-6-methoxyphenol <=> 2-Methoxy-6-all-trans-polyprenyl-1,4-benzoquinol. 2-Polyprenyl-6-methoxyphenol + Prephenate + Acceptor <=> 2-Methoxy-6-all-trans-polyprenyl-1,4-benzoquinol + Phenylpyruvate + CO2 + Reduced acceptor (R13440, EC 1.97.1.15). Catalysed by 2-(all-trans-polyprenyl)phenol 6-hydroxylase (prephenate) UbiU: yhbU; 2-(all-trans-polyprenyl)phenol 6-hydroxylase (prephenate) UbiV: yhbV.
7) 2-Methoxy-6-all-trans-polyprenyl-1,4-benzoquinol <=> 5-Methoxy-2-methyl-3-(all-trans-polyprenyl)benzene-1,4-diol. Reaction R09737 (ubiE), as in step 7 of module M00117.
8) 5-Methoxy-2-methyl-3-(all-trans-polyprenyl)benzene-1,4-diol <=> 3-Demethylubiquinol. 5-Methoxy-2-methyl-3-(all-trans-polyprenyl)benzene-1,4-diol + Prephenate + Acceptor <=> 3-Demethylubiquinol + Phenylpyruvate + CO2 + Reduced acceptor (R13441, EC 1.97.1.15). Catalysed by 2-(all-trans-polyprenyl)phenol 6-hydroxylase (prephenate) UbiU: yhbU; 2-(all-trans-polyprenyl)phenol 6-hydroxylase (prephenate) UbiV: yhbV.
9) 3-Demethylubiquinol <=> Ubiquinol. Reaction R12657 (ubiG), as in step 9 of module M00117.

## Shikimate pathway, phosphoenolpyruvate + erythrose-4P => chorismate (module M00022, complete in this genome)
1) Phosphoenolpyruvate + D-Erythrose 4-phosphate <=> 2-Dehydro-3-deoxy-D-arabino-heptonate 7-phosphate. Phosphoenolpyruvate + D-Erythrose 4-phosphate + H2O <=> 2-Dehydro-3-deoxy-D-arabino-heptonate 7-phosphate + Orthophosphate (R01826, EC 2.5.1.54). Catalysed by 3-deoxy-7-phosphoheptulonate synthase: aroF (PANA5342_1018), aroH (PANA5342_2507), aroG (PANA5342_3089).
2) 2-Dehydro-3-deoxy-D-arabino-heptonate 7-phosphate <=> 3-Dehydroquinate. 2-Dehydro-3-deoxy-D-arabino-heptonate 7-phosphate <=> 3-Dehydroquinate + Orthophosphate (R03083, EC 4.2.3.4). Catalysed by 3-dehydroquinate synthase: aroB (PANA5342_0377).
3) 3-Dehydroquinate <=> 3-Dehydroshikimate. 3-Dehydroquinate <=> 3-Dehydroshikimate + H2O (R03084, EC 4.2.1.10). Catalysed by 3-dehydroquinate dehydratase I: aroD (PANA5342_3612); 3-dehydroquinate dehydratase II: aroQ (PANA5342_0473).
4) 3-Dehydroshikimate <=> Shikimate. Shikimate + NADP+ <=> 3-Dehydroshikimate + NADPH + H+ (R02413, EC 1.1.1.25). Catalysed by shikimate dehydrogenase: aroE1 (PANA5342_0459).
5) Shikimate <=> Shikimate 3-phosphate. ATP + Shikimate <=> ADP + Shikimate 3-phosphate (R02412, EC 2.7.1.71). Catalysed by shikimate kinase: aroK (PANA5342_0376), aroL (PANA5342_3358).
6) Shikimate 3-phosphate <=> 5-O-(1-Carboxyvinyl)-3-phosphoshikimate. Phosphoenolpyruvate + Shikimate 3-phosphate <=> Orthophosphate + 5-O-(1-Carboxyvinyl)-3-phosphoshikimate (R03460, EC 2.5.1.19). Catalysed by 3-phosphoshikimate 1-carboxyvinyltransferase: aroA (PANA5342_2927).
7) 5-O-(1-Carboxyvinyl)-3-phosphoshikimate <=> Chorismate. 5-O-(1-Carboxyvinyl)-3-phosphoshikimate <=> Chorismate + Orthophosphate (R01714, EC 4.2.3.5). Catalysed by chorismate synthase: aroC (PANA5342_1366).

## Tryptophan biosynthesis, chorismate => tryptophan (module M00023, complete in this genome)
1) Chorismate <=> Anthranilate. Chorismate + Ammonia <=> Anthranilate + Pyruvate + H2O (R00985, EC 4.1.3.27). Catalysed by anthranilate synthase component I: trpE (PANA5342_2107); anthranilate synthase component II: trpG (PANA5342_2106). Alternatively: Chorismate + L-Glutamine <=> Anthranilate + Pyruvate + L-Glutamate (R00986, EC 4.1.3.27). Catalysed by anthranilate synthase component I: trpE; anthranilate synthase component II: trpG.
2) Anthranilate <=> N-(5-Phospho-D-ribosyl)anthranilate. N-(5-Phospho-D-ribosyl)anthranilate + Diphosphate <=> Anthranilate + 5-Phospho-alpha-D-ribose 1-diphosphate (R01073, EC 2.4.2.18). Catalysed by anthranilate phosphoribosyltransferase: trpD (PANA5342_2105).
3) N-(5-Phospho-D-ribosyl)anthranilate <=> 1-(2-Carboxyphenylamino)-1-deoxy-D-ribulose 5-phosphate (R03509, EC 5.3.1.24). Catalysed by indole-3-glycerol phosphate synthase / phosphoribosylanthranilate isomerase: trpC (PANA5342_2104).
4) 1-(2-Carboxyphenylamino)-1-deoxy-D-ribulose 5-phosphate <=> Indoleglycerol phosphate. 1-(2-Carboxyphenylamino)-1-deoxy-D-ribulose 5-phosphate <=> Indoleglycerol phosphate + CO2 + H2O (R03508, EC 4.1.1.48). Catalysed by indole-3-glycerol phosphate synthase / phosphoribosylanthranilate isomerase: trpC.
5) Indoleglycerol phosphate <=> L-Tryptophan. L-Serine + Indoleglycerol phosphate <=> L-Tryptophan + D-Glyceraldehyde 3-phosphate + H2O (R02722, EC 4.2.1.20). Catalysed by tryptophan synthase alpha chain: trpA (PANA5342_2102); tryptophan synthase beta chain: trpB (PANA5342_2103).

## Glyoxylate cycle (module M00012, complete in this genome)
1) Acetyl-CoA + Oxaloacetate <=> Citrate. Citrate + CoA <=> Acetyl-CoA + H2O + Oxaloacetate (R00351, EC 2.3.3.1). Catalysed by citrate synthase: gltA (PANA5342_3119).
2) Citrate <=> cis-Aconitate. Citrate <=> cis-Aconitate + H2O (R01325, EC 4.2.1.3). Catalysed by aconitate hydratase: acnA (PANA5342_2120); aconitate hydratase 2 / 2-methylisocitrate dehydratase: acnB (PANA5342_3562).
3) cis-Aconitate <=> Isocitrate. Isocitrate <=> cis-Aconitate + H2O (R01900, EC 4.2.1.3). Catalysed by aconitate hydratase: acnA; aconitate hydratase 2 / 2-methylisocitrate dehydratase: acnB.
4) Isocitrate <=> Glyoxylate. Isocitrate <=> Succinate + Glyoxylate (R00479, EC 4.1.3.1). Catalysed by isocitrate/methylisocitrate lyase: aceA (PANA5342_4190).
5) Acetyl-CoA + Glyoxylate <=> (S)-Malate. (S)-Malate + CoA <=> Acetyl-CoA + H2O + Glyoxylate (R00472, EC 2.3.3.9). Catalysed by malate synthase: aceB (PANA5342_4191).
6) (S)-Malate <=> Oxaloacetate. (S)-Malate + NAD+ <=> Oxaloacetate + NADH + H+ (R00342, EC 1.1.1.37). Catalysed by malate dehydrogenase: mdh (PANA5342_0497).

## Threonine biosynthesis, aspartate => homoserine => threonine (module M00018, complete in this genome)
1) L-Aspartate <=> 4-Phospho-L-aspartate. ATP + L-Aspartate <=> ADP + 4-Phospho-L-aspartate (R00480, EC 2.7.2.4). Catalysed by aspartate kinase: lysC (PANA5342_4176); bifunctional aspartokinase / homoserine dehydrogenase 1: thrA (PANA5342_3659); bifunctional aspartokinase / homoserine dehydrogenase 2: metL (PANA5342_0189).
2) 4-Phospho-L-aspartate <=> L-Aspartate 4-semialdehyde. L-Aspartate 4-semialdehyde + Orthophosphate + NADP+ <=> 4-Phospho-L-aspartate + NADPH + H+ (R02291, EC 1.2.1.11). Catalysed by aspartate-semialdehyde dehydrogenase: asd (PANA5342_0342), PANA5342_2586.
3) L-Aspartate 4-semialdehyde <=> L-Homoserine. L-Homoserine + NAD+ <=> L-Aspartate 4-semialdehyde + NADH + H+ (R01773, EC 1.1.1.3). Catalysed by bifunctional aspartokinase / homoserine dehydrogenase 1: thrA; bifunctional aspartokinase / homoserine dehydrogenase 2: metL. Alternatively: L-Homoserine + NADP+ <=> L-Aspartate 4-semialdehyde + NADPH + H+ (R01775, EC 1.1.1.3). Catalysed by bifunctional aspartokinase / homoserine dehydrogenase 1: thrA; bifunctional aspartokinase / homoserine dehydrogenase 2: metL.
4) L-Homoserine <=> O-Phospho-L-homoserine. ATP + L-Homoserine <=> ADP + O-Phospho-L-homoserine (R01771, EC 2.7.1.39). Catalysed by homoserine kinase: thrB (PANA5342_3658).
5) O-Phospho-L-homoserine <=> L-Threonine. O-Phospho-L-homoserine + H2O <=> L-Threonine + Orthophosphate (R01466, EC 4.2.3.1). Catalysed by threonine synthase: thrC (PANA5342_3657).

## Lycopene biosynthesis, geranylgeranyl-PP => lycopene (module M00097, complete in this genome)
1) Geranylgeranyl diphosphate <=> Prephytoene diphosphate. 2 Geranylgeranyl diphosphate <=> Diphosphate + Prephytoene diphosphate (R02065, EC 2.5.1.32). Catalysed by 15-cis-phytoene synthase: crtB (PANA5342_p10303).
2) Prephytoene diphosphate <=> 15-cis-Phytoene. Prephytoene diphosphate <=> Diphosphate + 15-cis-Phytoene (R04218, EC 2.5.1.32). Catalysed by 15-cis-phytoene synthase: crtB.
3) 15-cis-Phytoene <=> 15,9'-dicis-Phytofluene. Reaction R09653. No gene is listed for this step.
4) 15,9'-dicis-Phytofluene <=> 9,15,9'-tricis-zeta-Carotene. Reaction R09654. No gene is listed for this step.
5) 9,15,9'-tricis-zeta-Carotene <=> 9,9'-dicis-zeta-Carotene. Reaction R09655. No gene is listed for this step.
6) 9,9'-dicis-zeta-Carotene <=> 7,9,9'-tricis-Neurosporene. Reaction R09656. No gene is listed for this step.
7) 7,9,9'-tricis-Neurosporene <=> 7,9,7',9'-tetracis-Lycopene. Reaction R09658. No gene is listed for this step.
8) 7,9,7',9'-tetracis-Lycopene <=> Lycopene. Reaction R07512. No gene is listed for this step.
9) From the product of step 2: 15-cis-Phytoene <=> all-trans-Phytofluene. 15-cis-Phytoene + Acceptor <=> all-trans-Phytofluene + Reduced acceptor (R09692, EC 1.3.99.28, 1.3.99.29, 1.3.99.31). Catalysed by phytoene desaturase: crtI (PANA5342_p10302).
10) all-trans-Phytofluene <=> all-trans-zeta-Carotene. all-trans-Phytofluene + Acceptor <=> all-trans-zeta-Carotene + Reduced acceptor (R04787, EC 1.3.99.28, 1.3.99.29, 1.3.99.31). Catalysed by phytoene desaturase: crtI.
11) all-trans-zeta-Carotene <=> all-trans-Neurosporene. all-trans-zeta-Carotene + Reduced acceptor + Oxygen <=> all-trans-Neurosporene + 2 H2O + Acceptor (R04798, EC 1.3.99.26, 1.3.99.28, 1.3.99.31). Catalysed by phytoene desaturase: crtI.
12) all-trans-Neurosporene <=> Lycopene. all-trans-Neurosporene + Reduced acceptor + Oxygen <=> Lycopene + Acceptor + 2 H2O (R04800, EC 1.3.99.26, 1.3.99.31). Catalysed by phytoene desaturase: crtI.

## Trehalose biosynthesis, D-glucose-1P => trehalose (module M00565, complete in this genome)
1) D-Glucose 1-phosphate <=> ADP-glucose. ATP + D-Glucose 1-phosphate <=> Diphosphate + ADP-glucose (R00948, EC 2.7.7.27). Catalysed by glucose-1-phosphate adenylyltransferase: glgC (PANA5342_0346).
2) ADP-glucose <=> Amylose. ADP-glucose + Amylose <=> ADP + Amylose (R02421, EC 2.4.1.21). Catalysed by starch synthase: glgA (PANA5342_0347).
3) Amylose <=> Starch (R02110, EC 2.4.1.18). Catalysed by 1,4-alpha-glucan branching enzyme: glgB (PANA5342_0344).
4) Starch <=> Maltodextrin. Starch + n H2O <=> (n+1) Maltodextrin (R11261, EC 3.2.1.68). Catalysed by isoamylase: glgX3 (PANA5342_2456).
5) Maltodextrin <=> 1-alpha-D-[(1->4)-alpha-D-Glucosyl](n-1)-alpha-D-glucopyranoside (R01824, EC 5.4.99.15). Catalysed by (1->4)-alpha-D-glucan 1-alpha-D-glucosylmutase: treY (PANA5342_2455).
6) 1-alpha-D-[(1->4)-alpha-D-Glucosyl](n-1)-alpha-D-glucopyranoside <=> alpha,alpha-Trehalose. 1-alpha-D-[(1->4)-alpha-D-Glucosyl](n-1)-alpha-D-glucopyranoside + H2O <=> alpha,alpha-Trehalose + Maltodextrin (R11256, EC 3.2.1.141). Catalysed by maltooligosyltrehalose trehalohydrolase: treZ (PANA5342_2454).

## Pantothenate biosynthesis, valine/L-aspartate => pantothenate (module M00119, complete in this genome)
1) L-Valine <=> 3-Methyl-2-oxobutanoic acid. Reaction R01214 (ilvE), as in step 5 of module M00019.
2) 3-Methyl-2-oxobutanoic acid <=> 2-Dehydropantoate. 5,10-Methylenetetrahydrofolate + 3-Methyl-2-oxobutanoic acid + H2O <=> Tetrahydrofolate + 2-Dehydropantoate (R01226, EC 2.1.2.11). Catalysed by 3-methyl-2-oxobutanoate hydroxymethyltransferase: panB (PANA5342_3541).
3) 2-Dehydropantoate <=> (R)-Pantoate. (R)-Pantoate + NADP+ <=> 2-Dehydropantoate + NADPH + H+ (R02472, EC 1.1.1.169). Catalysed by 2-dehydropantoate 2-reductase: apbA1 (PANA5342_1637), apbA3 (PANA5342_3320).
4) New starting compound: L-Aspartate <=> beta-Alanine. L-Aspartate <=> beta-Alanine + CO2 (R00489, EC 4.1.1.11). Catalysed by aspartate 1-decarboxylase: panD (PANA5342_3543).
5) (R)-Pantoate + beta-Alanine <=> Pantothenate. ATP + (R)-Pantoate + beta-Alanine <=> AMP + Diphosphate + Pantothenate (R02473, EC 6.3.2.1). Catalysed by pantoate--beta-alanine ligase: panC (PANA5342_3542).

## Leucine biosynthesis, 2-oxoisovalerate => 2-oxoisocaproate (module M00432, complete in this genome)
1) 3-Methyl-2-oxobutanoic acid + Acetyl-CoA <=> alpha-Isopropylmalate. alpha-Isopropylmalate + CoA <=> Acetyl-CoA + 3-Methyl-2-oxobutanoic acid + H2O (R01213, EC 2.3.3.13). Catalysed by 2-isopropylmalate synthase: leuA1 (PANA5342_2345), leuA3 (PANA5342_3604).
2) alpha-Isopropylmalate <=> (2R,3S)-3-Isopropylmalate. alpha-Isopropylmalate <=> 2-Isopropylmaleate + H2O (R03968, EC 4.2.1.33). Catalysed by 3-isopropylmalate/(R)-2-methylmalate dehydratase large subunit: PANA5342_0780, leuC (PANA5342_3606); 3-isopropylmalate/(R)-2-methylmalate dehydratase small subunit: leuD (PANA5342_3607). Then: (2R,3S)-3-Isopropylmalate <=> 2-Isopropylmaleate + H2O (R04001, EC 4.2.1.33). Catalysed by 3-isopropylmalate/(R)-2-methylmalate dehydratase large subunit: PANA5342_0780, leuC; 3-isopropylmalate/(R)-2-methylmalate dehydratase small subunit: leuD.
